A KEGG organism pathway
Organism: Flavobacterium psychrophilum CSF259-93 (Prokaryotes > Bacteria > Bacteroidota > Flavobacterium) (part 4 of 5)
The steps and any description are KEGG's general ones. This genome's genes are matched to them by orthology.

[Further reactions]
- Phenylacetyl-CoA <=> 2-(1,2-Epoxy-1,2-dihydrophenyl)acetyl-CoA. Phenylacetyl-CoA + Oxygen + NADPH + H+ <=> 2-(1,2-Epoxy-1,2-dihydrophenyl)acetyl-CoA + H2O + NADP+ (R09838, EC 1.14.13.149). Catalysed by ring-1,2-phenylacetyl-CoA epoxidase subunit PaaE: FPSM_02604.
- (3S)-3-Hydroxyadipyl-CoA <=> 3-Oxoadipyl-CoA. (3S)-3-Hydroxyadipyl-CoA + NAD+ <=> 3-Oxoadipyl-CoA + NADH + H+ (R06941, EC 1.1.1.157). Catalysed by 3-hydroxybutyryl-CoA dehydrogenase: FPSM_00888, FPSM_01396.
- 3-Oxoadipyl-CoA <=> Succinyl-CoA. Succinyl-CoA + Acetyl-CoA <=> CoA + 3-Oxoadipyl-CoA (R00829, EC 2.3.1.16). Catalysed by acetyl-CoA acyltransferase: FPSM_01080.
- Coproporphyrin III <=> Fe-coproporphyrin III. Fe-coproporphyrin III + 2 H+ <=> Coproporphyrin III + Fe2+ (R11329, EC 4.99.1.9). Catalysed by protoporphyrin/coproporphyrin ferrochelatase: FPSM_00048.
- (Z)-But-2-ene-1,2,3-tricarboxylate <=> (2S,3R)-3-Hydroxybutane-1,2,3-tricarboxylate. (2S,3R)-3-Hydroxybutane-1,2,3-tricarboxylate <=> (Z)-But-2-ene-1,2,3-tricarboxylate + H2O (R04425, EC 4.2.1.99). Catalysed by aconitate hydratase A / 2-methylisocitrate dehydratase: FPSM_02076.
- L-Leucine <=> 4-Methyl-2-oxopentanoate. L-Leucine + 2-Oxoglutarate <=> 4-Methyl-2-oxopentanoate + L-Glutamate (R01090, EC 2.6.1.42). Catalysed by branched-chain amino acid aminotransferase: FPSM_00494, FPSM_00787, FPSM_01064.
- 4-Methyl-2-oxopentanoate + Thiamin diphosphate <=> 3-Methyl-1-hydroxybutyl-ThPP + CO2 (R07601, EC 1.2.4.4). Catalysed by 2-oxoisovalerate dehydrogenase E1 component: FPSM_01429.
- 3-Methyl-1-hydroxybutyl-ThPP + Enzyme N6-(lipoyl)lysine <=> [Dihydrolipoyllysine-residue (2-methylpropanoyl)transferase] S-(3-methylbutanoyl)dihydrolipoyllysine + Thiamin diphosphate (R07602, EC 1.2.4.4). Catalysed by 2-oxoisovalerate dehydrogenase E1 component: FPSM_01429.
- 3-Methylcrotonyl-CoA <=> 3-Methylglutaconyl-CoA. ATP + 3-Methylcrotonyl-CoA + HCO3- <=> ADP + Orthophosphate + 3-Methylglutaconyl-CoA (R04138, EC 6.4.1.4). Catalysed by 3-methylcrotonyl-CoA carboxylase beta subunit: FPSM_01401.
- (S)-3-Hydroxy-3-methylglutaryl-CoA <=> Acetoacetate. (S)-3-Hydroxy-3-methylglutaryl-CoA <=> Acetyl-CoA + Acetoacetate (R01360, EC 4.1.3.4). Catalysed by hydroxymethylglutaryl-CoA lyase: FPSM_00978.
- D-Glyceraldehyde 3-phosphate + Pyruvate <=> 1-Deoxy-D-xylulose 5-phosphate. Pyruvate + D-Glyceraldehyde 3-phosphate <=> 1-Deoxy-D-xylulose 5-phosphate + CO2 (R05636, EC 2.2.1.7). Catalysed by 1-deoxy-D-xylulose-5-phosphate synthase: FPSM_00310.
- Oxaloacetate <=> L-Aspartate. L-Aspartate + 2-Oxoglutarate <=> Oxaloacetate + L-Glutamate (R00355, EC 2.6.1.1). Catalysed by aspartate aminotransferase: FPSM_00449, FPSM_01111.
- N-Acetyl-L-glutamate 5-semialdehyde <=> N-Acetylornithine. N-Acetylornithine + 2-Oxoglutarate <=> N-Acetyl-L-glutamate 5-semialdehyde + L-Glutamate (R02283, EC 2.6.1.11). Catalysed by acetylornithine/N-succinyldiaminopimelate aminotransferase: FPSM_01034.
- Anthraniloyl-CoA <=> 2-Methylquinolin-4-ol. Anthraniloyl-CoA + 2 Malonyl-CoA <=> 2-Methylquinolin-4-ol + 3 CO2 + 3 CoA (R12049, EC 2.3.1.-). Catalysed by acyl carrier protein: FPSM_00225, FPSM_02387, FPSM_02404.
- Indoleglycerol phosphate <=> Indole. Indoleglycerol phosphate <=> Indole + D-Glyceraldehyde 3-phosphate (R02340, EC 4.2.1.20). Catalysed by tryptophan synthase alpha chain: FPSM_01832; tryptophan synthase beta chain: FPSM_01830.
- 2,3,4,5-Tetrahydrodipicolinate <=> LL-2,6-Diaminoheptanedioate. LL-2,6-Diaminoheptanedioate + 2-Oxoglutarate <=> 2,3,4,5-Tetrahydrodipicolinate + L-Glutamate + H2O (R07613, EC 2.6.1.83). Catalysed by LL-diaminopimelate aminotransferase: FPSM_00277.
- Acetate <=> Acetyl-CoA. ATP + Acetate + CoA <=> AMP + Diphosphate + Acetyl-CoA (R00235, EC 6.2.1.1). Catalysed by acetyl-CoA synthetase: FPSM_01342.
- 2-Oxo-3-hydroxy-4-phosphobutanoate <=> O-Phospho-4-hydroxy-L-threonine. O-Phospho-4-hydroxy-L-threonine + 2-Oxoglutarate <=> 2-Oxo-3-hydroxy-4-phosphobutanoate + L-Glutamate (R05085, EC 2.6.1.52). Catalysed by phosphoserine aminotransferase: FPSM_01684.
- 3-Amino-2-oxopropyl phosphate <=> Pyridoxine phosphate. 3-Amino-2-oxopropyl phosphate + 1-Deoxy-D-xylulose 5-phosphate <=> Pyridoxine phosphate + Orthophosphate + 2 H2O (R05838, EC 2.6.99.2). Catalysed by pyridoxine 5-phosphate synthase: FPSM_00698.
- Pyridoxine phosphate <=> Pyridoxal phosphate. Pyridoxine phosphate + Oxygen <=> Hydrogen peroxide + Pyridoxal phosphate (R00278, EC 1.4.3.5). Catalysed by pyridoxamine 5'-phosphate oxidase: FPSM_01102.
- IMP <=> Inosine. IMP + H2O <=> Inosine + Orthophosphate (R01126, EC 3.1.3.5). Catalysed by 5'-nucleotidase: FPSM_00965; 5'/3'-nucleotidase: FPSM_02458.
- AMP <=> Adenosine. AMP + H2O <=> Adenosine + Orthophosphate (R00183, EC 3.1.3.5). Catalysed by 5'-nucleotidase: FPSM_00965; 5'/3'-nucleotidase: FPSM_02458.
- Inosine <=> Hypoxanthine. Inosine + Orthophosphate <=> Hypoxanthine + alpha-D-Ribose 1-phosphate (R01863, EC 2.4.2.1). Catalysed by purine-nucleoside phosphorylase: FPSM_01938.
- Thiamin monophosphate <=> Thiamine. Thiamin monophosphate + H2O <=> Thiamine + Orthophosphate (R02135, EC 3.1.3.100). Catalysed by ribosome biogenesis GTPase / thiamine phosphate phosphatase: FPSM_00275.
- Thiamine <=> Thiamin diphosphate. ATP + Thiamine <=> AMP + Thiamin diphosphate (R00619, EC 2.7.6.2). Catalysed by thiamine pyrophosphokinase: FPSM_01038.
- 2-trans,6-trans-Farnesal <=> Farnesoic acid. 2-trans,6-trans-Farnesal + NAD+ + H2O <=> Farnesoic acid + NADH + H+ (R08146, EC 1.2.1.3). Catalysed by aldehyde dehydrogenase (NAD+): FPSM_01484.
- ADP-glucose <=> Amylose. ADP-glucose + Amylose <=> ADP + Amylose (R02421, EC 2.4.1.21). Catalysed by starch synthase: FPSM_00118.
- L-Threonine <=> 2-Oxobutanoate. L-Threonine <=> 2-Oxobutanoate + Ammonia (R00996, EC 4.3.1.19). Catalysed by threonine dehydratase: FPSM_00488.
- L-Cystathionine <=> L-Cysteine. L-Cystathionine + H2O <=> L-Cysteine + Ammonia + 2-Oxobutanoate (R01001, EC 4.4.1.1). Catalysed by cystathionine gamma-lyase: FPSM_00391.
- 7,8-Dihydroneopterin 3'-triphosphate <=> 6-Pyruvoyltetrahydropterin. 7,8-Dihydroneopterin 3'-triphosphate <=> 6-Pyruvoyltetrahydropterin + Triphosphate (R04286, EC 4.2.3.12). Catalysed by 6-pyruvoyltetrahydropterin/6-carboxytetrahydropterin synthase: FPSM_01012, FPSM_02367.
- L-Serine <=> O-Acetyl-L-serine. L-Serine + Acetyl-CoA <=> O-Acetyl-L-serine + CoA (R00586, EC 2.3.1.30). Catalysed by serine O-acetyltransferase: FPSM_02159, FPSM_02164.
- N-Acetyl-D-mannosamine 6-phosphate <=> N-Acetylneuraminate 9-phosphate. N-Acetylneuraminate 9-phosphate + Orthophosphate <=> N-Acetyl-D-mannosamine 6-phosphate + Phosphoenolpyruvate + H2O (R04435, EC 2.5.1.56). Catalysed by N-acetylneuraminate synthase: FPSM_02167.
- Ammonia <=> L-Glutamine. ATP + L-Glutamate + Ammonia <=> ADP + Orthophosphate + L-Glutamine (R00253, EC 6.3.1.2). Catalysed by glutamine synthetase: FPSM_01793.
- (2R)-3-Sulfolactate <=> 3-Sulfopyruvate. (2R)-3-Sulfolactate + NAD+ <=> 3-Sulfopyruvate + NADH + H+ (R07136, EC 1.1.1.37). Catalysed by malate dehydrogenase: FPSM_01809.
- UDP-glucose <=> Amylose. UDP-glucose + Amylose <=> UDP + Amylose (R00292, EC 2.4.1.11). Catalysed by glycogen synthase: FPSM_02163.
- L-Serine <=> Pyruvate. L-Serine <=> Pyruvate + Ammonia (R00220, EC 4.3.1.17, 4.3.1.19). Catalysed by L-serine dehydratase: FPSM_01488; threonine dehydratase: FPSM_00488.
- 3-Aminopropanal <=> beta-Alanine. 3-Aminopropanal + NAD+ + H2O <=> beta-Alanine + NADH + H+ (R00904, EC 1.2.1.3). Catalysed by aldehyde dehydrogenase (NAD+): FPSM_01484.
- 8-Amino-7-(carboxyamino)nonanoate <=> Dethiobiotin. 8-Amino-7-(carboxyamino)nonanoate + ATP <=> Dethiobiotin + ADP + Orthophosphate (R12934, EC 6.3.3.3). Catalysed by dethiobiotin synthetase: FPSM_02455.
- UDP-2-acetamido-2-deoxy-alpha-D-ribo-hex-3-uluronate <=> UDP-2-acetamido-3-amino-2,3-dideoxy-alpha-D-glucuronate. UDP-2-acetamido-2-deoxy-alpha-D-ribo-hex-3-uluronate + L-Glutamate <=> UDP-2-acetamido-3-amino-2,3-dideoxy-alpha-D-glucuronate + 2-Oxoglutarate (R10141, EC 2.6.1.98). Catalysed by UDP-2-acetamido-2-deoxy-ribo-hexuluronate aminotransferase: FPSM_00441.
- N4-Acetylaminobutanal <=> 4-Acetamidobutanoate. N4-Acetylaminobutanal + NAD+ + H2O <=> 4-Acetamidobutanoate + NADH + H+ (R05050, EC 1.2.1.3). Catalysed by aldehyde dehydrogenase (NAD+): FPSM_01484.
- (S)-Malate <=> Pyruvate + CO2. (S)-Malate + NADP+ <=> Pyruvate + CO2 + NADPH + H+ (R00216, EC 1.1.1.40). Catalysed by malate dehydrogenase (oxaloacetate-decarboxylating)(NADP+): FPSM_00662.
- UDP-alpha-D-galactose <=> UDP-glucose. UDP-glucose <=> UDP-alpha-D-galactose (R00291, EC 5.1.3.2). Catalysed by UDP-glucose 4-epimerase: FPSM_00442.
- 1-Acyl-sn-glycerol 3-phosphate <=> Phosphatidate. Phosphatidate + CoA <=> 1-Acyl-sn-glycerol 3-phosphate + Acyl-CoA (R02241, EC 2.3.1.51). Catalysed by 1-acyl-sn-glycerol-3-phosphate acyltransferase: FPSM_00054, FPSM_02364.
- 2,5-Dioxopentanoate <=> 2-Oxoglutarate. 2,5-Dioxopentanoate + NADP+ + H2O <=> 2-Oxoglutarate + NADPH + H+ (R00264, EC 1.2.1.3). Catalysed by aldehyde dehydrogenase (NAD+): FPSM_01484.
- Canthaxanthin <=> Phoenicoxanthin. Canthaxanthin + 2 Reduced ferredoxin + H+ + Oxygen <=> Phoenicoxanthin + 2 Oxidized ferredoxin + H2O (R07568, EC 1.14.15.24). Catalysed by beta-carotene 3-hydroxylase: FPSM_01919.
- Phoenicoxanthin <=> Astaxanthin. Phoenicoxanthin + 2 Reduced ferredoxin + H+ + Oxygen <=> Astaxanthin + 2 Oxidized ferredoxin + H2O (R07572, EC 1.14.15.24). Catalysed by beta-carotene 3-hydroxylase: FPSM_01919.
- 1,6-Anhydro-N-acetyl-beta-muramate <=> N-Acetylmuramic acid 6-phosphate. ATP + 1,6-Anhydro-N-acetyl-beta-muramate + H2O <=> ADP + N-Acetylmuramic acid 6-phosphate (R12755, EC 2.7.1.170). Catalysed by anhydro-N-acetylmuramic acid kinase: FPSM_00872.
- dTDP-4-oxo-6-deoxy-D-glucose <=> dTDP-4-amino-4,6-dideoxy-D-galactose. dTDP-4-amino-4,6-dideoxy-D-galactose + 2-Oxoglutarate <=> dTDP-4-oxo-6-deoxy-D-glucose + L-Glutamate (R04438, EC 2.6.1.59). Catalysed by dTDP-4-amino-4,6-dideoxygalactose transaminase: FPSM_02177.
- alpha-D-Glucose 6-phosphate <=> D-Glucose 1-phosphate. D-Glucose 1-phosphate <=> alpha-D-Glucose 6-phosphate (R00959, EC 5.4.2.2). Catalysed by phosphoglucomutase: FPSM_02050.
- N5-Citryl-D-ornithine + Citrate <=> Staphyloferrin A. N5-Citryl-D-ornithine + Citrate + ATP <=> Staphyloferrin A + AMP + Diphosphate (R12354, EC 6.3.2.57). Catalysed by staphyloferrin A synthase: FPSM_02589.
- L-Arogenate <=> L-Phenylalanine. L-Arogenate <=> L-Phenylalanine + H2O + CO2 (R00691, EC 4.2.1.51). Catalysed by prephenate dehydratase: FPSM_00278.
- L-Glutamate 5-semialdehyde <=> L-Glutamate. L-Glutamate 5-semialdehyde + NADP+ + H2O <=> L-Glutamate + NADPH + H+ (R13148, EC 1.2.1.88). Catalysed by 1-pyrroline-5-carboxylate dehydrogenase: FPSM_00452.
- D-Glucose 1-phosphate <=> D-Glucose 6-phosphate (R08639, EC 5.4.2.2). Catalysed by phosphoglucomutase: FPSM_02050.
- Hexadecanoic acid <=> Palmitoyl-CoA. ATP + Hexadecanoic acid + CoA <=> AMP + Palmitoyl-CoA + Diphosphate (R01280, EC 6.2.1.3). Catalysed by long-chain-fatty-acid---CoA ligase: FPSM_01085.
- Ubiquinone + NADH + H+ => Ubiquinol + NAD+. Ubiquinone + NADH + H+ + 4 H+ <=> Ubiquinol + NAD+ + 4 H+ (R11945, EC 7.1.1.2). Catalysed by NADH-quinone oxidoreductase subunit A: FPSM_02348; NADH-quinone oxidoreductase subunit B: FPSM_02347; NADH-quinone oxidoreductase subunit C: FPSM_02346; NADH-quinone oxidoreductase subunit D: FPSM_02345; NADH-quinone oxidoreductase subunit E: FPSM_02344; NADH-quinone oxidoreductase subunit F: FPSM_02343; NADH-quinone oxidoreductase subunit G: FPSM_02341; NADH-quinone oxidoreductase subunit H: FPSM_02340; NADH-quinone oxidoreductase subunit I: FPSM_02339; NADH-quinone oxidoreductase subunit J: FPSM_02338; NADH-quinone oxidoreductase subunit K: FPSM_02337; NADH-quinone oxidoreductase subunit L: FPSM_02336; NADH-quinone oxidoreductase subunit M: FPSM_02335; NADH-quinone oxidoreductase subunit N: FPSM_02334.
- D-Ribose 5-phosphate <=> 5-Phospho-alpha-D-ribose 1-diphosphate. ATP + D-Ribose 5-phosphate <=> AMP + 5-Phospho-alpha-D-ribose 1-diphosphate (R01049, EC 2.7.6.1). Catalysed by ribose-phosphate pyrophosphokinase: FPSM_00156.
- 2-Oxoadipate <=> Glutaryl-CoA. 2-Oxoadipate + CoA + NAD+ <=> Glutaryl-CoA + CO2 + NADH + H+ (R01933, EC 1.2.1.-). Catalysed by dihydrolipoyl dehydrogenase: FPSM_01070, FPSM_01615; 2-oxoglutarate dehydrogenase E2 component (dihydrolipoamide succinyltransferase): FPSM_01742, FPSM_02538.
- Malonyl-[acyl-carrier protein] + Hexadecanoyl-[acp] <=> 3-Oxostearoyl-[acp]. Hexadecanoyl-[acp] + Malonyl-[acyl-carrier protein] <=> 3-Oxostearoyl-[acp] + Acyl-carrier protein + CO2 (R07762, EC 2.3.1.179, 2.3.1.41). Catalysed by 3-oxoacyl-[acyl-carrier-protein] synthase I: FPSM_02389, FPSM_02405; 3-oxoacyl-[acyl-carrier-protein] synthase II: FPSM_00227, FPSM_02385.
- 3-Oxostearoyl-[acp] <=> (3R)-3-Hydroxyoctadecanoyl-[acyl-carrier protein]. 3-Oxostearoyl-[acp] + NADPH + H+ <=> (3R)-3-Hydroxyoctadecanoyl-[acyl-carrier protein] + NADP+ (R07763, EC 1.1.1.100). Catalysed by 3-oxoacyl-[acyl-carrier protein] reductase: FPSM_01364, FPSM_02406.
- (3R)-3-Hydroxyoctadecanoyl-[acyl-carrier protein] <=> (2E)-Octadecenoyl-[acp]. (3R)-3-Hydroxyoctadecanoyl-[acyl-carrier protein] <=> (2E)-Octadecenoyl-[acp] + H2O (R07764, EC 2.3.1.-, 4.2.1.-). Catalysed by 3-hydroxyacyl-[acyl-carrier-protein] dehydratase: FPSM_02379.
- (2E)-Octadecenoyl-[acp] <=> Octadecanoyl-[acyl-carrier protein]. (2E)-Octadecenoyl-[acp] + NADH + H+ <=> Octadecanoyl-[acyl-carrier protein] + NAD+ (R07765, EC 1.3.1.9). Catalysed by enoyl-[acyl-carrier protein] reductase II: FPSM_01044.
- Links beta-Carotene and Zeaxanthin. beta-Carotene + 4 Reduced ferredoxin + 2 H+ + 2 Oxygen <=> Zeaxanthin + 4 Oxidized ferredoxin + 2 H2O (R09747, EC 1.14.15.24). Catalysed by beta-carotene 3-hydroxylase: FPSM_01919.
- Acyl-carrier protein <=> Pantetheine 4'-phosphate. Acyl-carrier protein + H2O <=> Pantetheine 4'-phosphate + Apo-[acyl-carrier protein] (R01623, EC 3.1.4.14). Catalysed by acyl carrier protein phosphodiesterase: FPSM_01524.
- Hexadecanoyl-[acp] <=> Hexadecenoyl-[acyl-carrier protein]. Hexadecanoyl-[acp] + 2 Reduced ferredoxin + Oxygen + 2 H+ <=> Hexadecenoyl-[acyl-carrier protein] + 2 Oxidized ferredoxin + 2 H2O (R08161, EC 1.14.19.2). Catalysed by acyl-[acyl-carrier protein] desaturase: FPSM_00053, FPSM_02067.
- Acetoacetyl-CoA <=> Acetoacetate. Succinyl-CoA + Acetoacetate <=> Succinate + Acetoacetyl-CoA (R00410, EC 2.8.3.5). Catalysed by 3-oxoacid CoA-transferase subunit A: FPSM_00027; 3-oxoacid CoA-transferase subunit B: FPSM_00031.
- Acetoacetyl-CoA <=> (S)-3-Hydroxybutanoyl-CoA. (S)-3-Hydroxybutanoyl-CoA + NADP+ <=> Acetoacetyl-CoA + NADPH + H+ (R01976, EC 1.1.1.157). Catalysed by 3-hydroxybutyryl-CoA dehydrogenase: FPSM_00888, FPSM_01396.
- Crotonoyl-CoA <=> Butanoyl-CoA. Butanoyl-CoA + NAD+ <=> Crotonoyl-CoA + NADH + H+ (R01171, EC 1.3.1.44). Catalysed by enoyl-[acyl-carrier protein] reductase / trans-2-enoyl-CoA reductase (NAD+): FPSM_00956.
- Propanoyl-CoA <=> 2-Methylacetoacetyl-CoA. Propanoyl-CoA + Acetyl-CoA <=> CoA + 2-Methylacetoacetyl-CoA (R00927, EC 2.3.1.16). Catalysed by acetyl-CoA acyltransferase: FPSM_01080.
- L-Glutamate <=> L-Glutamine. L-Glutamine + H2O <=> L-Glutamate + Ammonia (R00256, EC 6.3.5.5). Catalysed by carbamoyl-phosphate synthase large subunit: FPSM_00804; carbamoyl-phosphate synthase small subunit: FPSM_02222.
- L-Glutamate <=> D-Glutamate (R00260, EC 5.1.1.3). Catalysed by glutamate racemase: FPSM_00690.
- L-Glutamate <=> (S)-1-Pyrroline-5-carboxylate. (S)-1-Pyrroline-5-carboxylate + NAD+ + 2 H2O <=> L-Glutamate + NADH + H+ (R00707, EC 1.2.1.88). Catalysed by 1-pyrroline-5-carboxylate dehydrogenase: FPSM_00452.
- (4R)-4-Hydroxy-2-oxoglutarate <=> L-erythro-4-Hydroxyglutamate. L-erythro-4-Hydroxyglutamate + 2-Oxoglutarate <=> (4R)-4-Hydroxy-2-oxoglutarate + L-Glutamate (R05052, EC 2.6.1.1). Catalysed by aspartate aminotransferase: FPSM_00449, FPSM_01111.
- L-erythro-4-Hydroxyglutamate <=> L-1-Pyrroline-3-hydroxy-5-carboxylate. L-1-Pyrroline-3-hydroxy-5-carboxylate + NAD+ + 2 H2O <=> L-erythro-4-Hydroxyglutamate + NADH + H+ (R04444, EC 1.2.1.88). Catalysed by 1-pyrroline-5-carboxylate dehydrogenase: FPSM_00452.
- L-erythro-4-Hydroxyglutamate <=> L-1-Pyrroline-3-hydroxy-5-carboxylate. L-1-Pyrroline-3-hydroxy-5-carboxylate + NADP+ + 2 H2O <=> L-erythro-4-Hydroxyglutamate + NADPH + H+ (R04445, EC 1.2.1.88). Catalysed by 1-pyrroline-5-carboxylate dehydrogenase: FPSM_00452.
- L-erythro-4-Hydroxyglutamate <=> L-4-Hydroxyglutamate semialdehyde. L-erythro-4-Hydroxyglutamate + NADH + H+ <=> L-4-Hydroxyglutamate semialdehyde + NAD+ + H2O (R05051, EC 1.2.1.88). Catalysed by 1-pyrroline-5-carboxylate dehydrogenase: FPSM_00452.
- Glycine <=> L-2-Amino-3-oxobutanoic acid. Acetyl-CoA + Glycine <=> CoA + L-2-Amino-3-oxobutanoic acid (R00371, EC 2.3.1.29). Catalysed by glycine C-acetyltransferase: FPSM_00174, FPSM_00999.
- Glycine <=> L-Threonine. L-Threonine <=> Glycine + Acetaldehyde (R00751, EC 4.1.2.48). Catalysed by threonine aldolase: FPSM_01499.
- Acetate <=> Acetyl adenylate. ATP + Acetate <=> Diphosphate + Acetyl adenylate (R00316, EC 6.2.1.1). Catalysed by acetyl-CoA synthetase: FPSM_01342.
- Acetyl adenylate <=> Acetyl-CoA. Acetyl adenylate + CoA <=> AMP + Acetyl-CoA (R00236, EC 6.2.1.1). Catalysed by acetyl-CoA synthetase: FPSM_01342.
- Acetaldehyde <=> Acetate. Acetaldehyde + NAD+ + H2O <=> Acetate + NADH + H+ (R00710, EC 1.2.1.3). Catalysed by aldehyde dehydrogenase (NAD+): FPSM_01484.
- alpha-D-Ribose 1,2-cyclic phosphate 5-phosphate <=> D-Ribose 1,5-bisphosphate. alpha-D-Ribose 1,2-cyclic phosphate 5-phosphate + H2O <=> D-Ribose 1,5-bisphosphate (R10205, EC 3.1.4.55). Catalysed by phosphoribosyl 1,2-cyclic phosphate phosphodiesterase: FPSM_02012.
- Pyruvate <=> Acetyl-CoA. Pyruvate + CoA + NAD+ <=> Acetyl-CoA + CO2 + NADH + H+ (R00209, EC 1.2.1.104). Catalysed by pyruvate dehydrogenase E1 component subunit alpha: FPSM_02300; pyruvate dehydrogenase E1 component subunit beta: FPSM_00373; dihydrolipoyl dehydrogenase: FPSM_01070, FPSM_01615; pyruvate dehydrogenase E2 component (dihydrolipoyllysine-residue acetyltransferase): FPSM_02299.
- Pyruvate <=> L-Cysteine. L-Cysteine + H2O <=> Hydrogen sulfide + Pyruvate + Ammonia (R00782, EC 4.4.1.1). Catalysed by cystathionine gamma-lyase: FPSM_00391.
- L-Cystine <=> Thiocysteine. L-Cystine + H2O <=> Pyruvate + Ammonia + Thiocysteine (R02408, EC 4.4.1.1). Catalysed by cystathionine gamma-lyase: FPSM_00391.
- L-Cysteate <=> 3-Sulfopyruvate. L-Cysteate + 2-Oxoglutarate <=> 3-Sulfopyruvate + L-Glutamate (R02433, EC 2.6.1.1). Catalysed by aspartate aminotransferase: FPSM_00449, FPSM_01111.
- D-Alanine <=> D-Alanyl-D-alanine. ATP + 2 D-Alanine <=> ADP + Orthophosphate + D-Alanyl-D-alanine (R01150, EC 6.3.2.4). Catalysed by D-alanine-D-alanine ligase: FPSM_01670.
- 3-Sulfinylpyruvate <=> 3-Sulfino-L-alanine. 3-Sulfino-L-alanine + 2-Oxoglutarate <=> 3-Sulfinylpyruvate + L-Glutamate (R02619, EC 2.6.1.1). Catalysed by aspartate aminotransferase: FPSM_00449, FPSM_01111.
- L-Cysteine + [Enzyme]-cysteine <=> [Enzyme]-S-sulfanylcysteine. [Enzyme]-cysteine + L-Cysteine <=> [Enzyme]-S-sulfanylcysteine + L-Alanine (R07460, EC 2.8.1.7). Catalysed by cysteine desulfurase: FPSM_01613.
- Mercaptopyruvate <=> L-Cysteine. L-Cysteine + 2-Oxoglutarate <=> Mercaptopyruvate + Glutamate (R00896, EC 2.6.1.1). Catalysed by aspartate aminotransferase: FPSM_00449, FPSM_01111.
- Methylglyoxal <=> Hydroxyacetone. Methylglyoxal + NADPH + H+ <=> Hydroxyacetone + NADP+ (R02528, EC 1.1.1.-). Catalysed by NADP-dependent alcohol dehydrogenase: FPSM_00151.
- Phosphoenolpyruvate <=> Pyruvate. Nucleoside triphosphate + Pyruvate <=> NDP + Phosphoenolpyruvate (R02320, EC 2.7.1.40). Catalysed by pyruvate kinase: FPSM_00230.
- 2-Oxoglutarate <=> Succinyl-CoA. 2-Oxoglutarate + CoA + NAD+ <=> Succinyl-CoA + CO2 + NADH + H+ (R08549, EC 1.2.1.105). Catalysed by 2-oxoglutarate dehydrogenase E1 component: FPSM_02537; dihydrolipoyl dehydrogenase: FPSM_01070, FPSM_01615; 2-oxoglutarate dehydrogenase E2 component (dihydrolipoamide succinyltransferase): FPSM_01742, FPSM_02538.
- (S)-Methylmalonate semialdehyde <=> Methylmalonate. (S)-Methylmalonate semialdehyde + NAD+ + H2O <=> Methylmalonate + NADH + H+ (R03869, EC 1.2.1.3). Catalysed by aldehyde dehydrogenase (NAD+): FPSM_01484.
- Phenylpyruvate <=> 2-Hydroxyphenylacetate. Phenylpyruvate + Oxygen <=> 2-Hydroxyphenylacetate + CO2 (R01372, EC 1.13.11.27). Catalysed by 4-hydroxyphenylpyruvate dioxygenase: FPSM_00252.
- L-Phenylalanine <=> 2-Phenylacetamide. L-Phenylalanine + Oxygen <=> 2-Phenylacetamide + CO2 (R00698, EC 1.11.1.21). Catalysed by catalase-peroxidase: FPSM_01075.
- L-Phenylalanine <=> L-Tyrosine. Tetrahydrobiopterin + L-Phenylalanine + Oxygen <=> Dihydrobiopterin + L-Tyrosine + H2O (R01795, EC 1.14.16.1). Catalysed by phenylalanine-4-hydroxylase: FPSM_00841.
- 4-Coumaryl alcohol <=> p-Hydroxyphenyl lignin (R04007, EC 1.11.1.21). Catalysed by catalase-peroxidase: FPSM_01075.
- Coniferyl alcohol <=> Guaiacyl lignin (R02596, EC 1.11.1.21). Catalysed by catalase-peroxidase: FPSM_01075.
- Sinapyl alcohol <=> Syringyl lignin (R03919, EC 1.11.1.21). Catalysed by catalase-peroxidase: FPSM_01075.
- Itaconate <=> Itaconyl-CoA. ATP + Itaconate + CoA <=> ADP + Orthophosphate + Itaconyl-CoA (R02404, EC 6.2.1.5). Catalysed by succinyl-CoA synthetase alpha subunit: FPSM_01372; succinyl-CoA synthetase beta subunit: FPSM_01309.
- GTP <=> Guanosine 3'-diphosphate 5'-triphosphate. ATP + GTP <=> AMP + Guanosine 3'-diphosphate 5'-triphosphate (R00429, EC 2.7.6.5). Catalysed by GTP diphosphokinase / guanosine-3',5'-bis(diphosphate) 3'-diphosphatase: FPSM_00934.
- Guanosine 3'-diphosphate 5'-triphosphate <=> Guanosine 3',5'-bis(diphosphate). Guanosine 3'-diphosphate 5'-triphosphate + H2O <=> Guanosine 3',5'-bis(diphosphate) + Orthophosphate (R03409, EC 3.6.1.11, 3.6.1.40). Catalysed by exopolyphosphatase / guanosine-5'-triphosphate,3'-diphosphate pyrophosphatase: FPSM_01368.
- Guanosine 3',5'-bis(diphosphate) <=> GDP. Guanosine 3',5'-bis(diphosphate) + H2O <=> GDP + Diphosphate (R00336, EC 3.1.7.2). Catalysed by GTP diphosphokinase / guanosine-3',5'-bis(diphosphate) 3'-diphosphatase: FPSM_00934.
- GDP <=> GTP. GTP + Pyruvate <=> GDP + Phosphoenolpyruvate (R00430, EC 2.7.1.40). Catalysed by pyruvate kinase: FPSM_00230.
- Guanine <=> GMP. GMP + Diphosphate <=> Guanine + 5-Phospho-alpha-D-ribose 1-diphosphate (R01229, EC 2.4.2.8). Catalysed by hypoxanthine phosphoribosyltransferase: FPSM_02273.
- Xanthine <=> Xanthosine 5'-phosphate. Xanthosine 5'-phosphate + Diphosphate <=> Xanthine + 5-Phospho-alpha-D-ribose 1-diphosphate (R02142, EC 2.4.2.8). Catalysed by hypoxanthine phosphoribosyltransferase: FPSM_02273.
- Xanthosine 5'-phosphate <=> Xanthosine. Xanthosine 5'-phosphate + H2O <=> Xanthosine + Orthophosphate (R02719, EC 3.1.3.5). Catalysed by 5'-nucleotidase: FPSM_00965; 5'/3'-nucleotidase: FPSM_02458.
- Xanthosine <=> Xanthine. Xanthosine + Orthophosphate <=> Xanthine + alpha-D-Ribose 1-phosphate (R02297, EC 2.4.2.1). Catalysed by purine-nucleoside phosphorylase: FPSM_01938.
- dGTP <=> dGMP. dGTP + H2O <=> dGMP + Diphosphate (R01855, EC 3.6.1.-). Catalysed by XTP/dITP diphosphohydrolase: FPSM_00982.
- dGTP <=> Deoxyguanosine. dGTP + H2O <=> Deoxyguanosine + Triphosphate (R01856, EC 3.1.5.1). Catalysed by dGTPase: FPSM_00316.
- Deoxyguanosine <=> dGMP. dGMP + H2O <=> Deoxyguanosine + Orthophosphate (R01968, EC 3.1.3.5). Catalysed by 5'-nucleotidase: FPSM_00965; 5'/3'-nucleotidase: FPSM_02458.
- Deoxyguanosine <=> Guanine. Deoxyguanosine + Orthophosphate <=> Guanine + 2-Deoxy-D-ribose 1-phosphate (R01969, EC 2.4.2.1). Catalysed by purine-nucleoside phosphorylase: FPSM_01938.
- Dihydrofolate <=> Folate. Dihydrofolate + NAD+ <=> Folate + NADH + H+ (R02235, EC 1.5.1.3). Catalysed by dihydrofolate reductase: FPSM_00364.
- Folate <=> Tetrahydrofolate. Tetrahydrofolate + 2 NAD+ <=> Folate + 2 NADH + 2 H+ (R00937, EC 1.5.1.3). Catalysed by dihydrofolate reductase: FPSM_00364.
- Folinic acid <=> 5,10-Methenyltetrahydrofolate. ATP + Folinic acid + H+ <=> ADP + Orthophosphate + 5,10-Methenyltetrahydrofolate (R02301, EC 6.3.3.2). Catalysed by 5-formyltetrahydrofolate cyclo-ligase: FPSM_00246.
- Tetrahydrofolate <=> 10-Formyltetrahydrofolate. L-Methionyl-tRNA + 10-Formyltetrahydrofolate <=> Tetrahydrofolate + N-Formylmethionyl-tRNA (R03940, EC 2.1.2.9). Catalysed by methionyl-tRNA formyltransferase: FPSM_00784.
- Tetrahydrofolate <=> 5,10-Methenyltetrahydrofolate. 5'-Phosphoribosylglycinamide + 5,10-Methenyltetrahydrofolate + H2O <=> 5'-Phosphoribosyl-N-formylglycinamide + Tetrahydrofolate (R04326, EC 2.1.2.2). Catalysed by phosphoribosylglycinamide formyltransferase 1: FPSM_00223.
- Folate <=> Tetrahydrofolate. Tetrahydrofolate + 2 NADP+ <=> Folate + 2 NADPH + 2 H+ (R00940, EC 1.5.1.3). Catalysed by dihydrofolate reductase: FPSM_00364.
- Dihydrofolate <=> Folate. Dihydrofolate + NADP+ <=> Folate + NADPH + H+ (R02236, EC 1.5.1.3). Catalysed by dihydrofolate reductase: FPSM_00364.
- L-Methionine <=> Methanethiol. O-Acetyl-L-homoserine + Methanethiol <=> L-Methionine + Acetate (R00651, EC 2.5.1.49). Catalysed by O-acetylhomoserine (thiol)-lyase: FPSM_00284.
- Thiosulfate <=> Sulfite. Thiosulfate + Cyanide ion <=> Sulfite + Thiocyanate (R01931, EC 2.8.1.1). Catalysed by thiosulfate sulfurtransferase: FPSM_00987.
- Adenosine <=> Adenine. Adenosine + Orthophosphate <=> Adenine + alpha-D-Ribose 1-phosphate (R01561, EC 2.4.2.1). Catalysed by purine-nucleoside phosphorylase: FPSM_01938.
- dATP <=> dADP. dATP + Pyruvate <=> dADP + Phosphoenolpyruvate (R01138, EC 2.7.1.40). Catalysed by pyruvate kinase: FPSM_00230.
- dADP <=> dAMP. ATP + dAMP <=> ADP + dADP (R01547, EC 2.7.4.3). Catalysed by adenylate kinase: FPSM_02272.
- dAMP <=> Deoxyadenosine. dAMP + H2O <=> Deoxyadenosine + Orthophosphate (R02088, EC 3.1.3.5). Catalysed by 5'-nucleotidase: FPSM_00965; 5'/3'-nucleotidase: FPSM_02458.
- Deoxyadenosine <=> Adenine. Deoxyadenosine + Orthophosphate <=> Adenine + 2-Deoxy-D-ribose 1-phosphate (R02557, EC 2.4.2.1). Catalysed by purine-nucleoside phosphorylase: FPSM_01938.
- dAMP <=> Deoxyadenosine. ATP + Deoxyadenosine <=> ADP + dAMP (R02089, EC 2.7.1.76). Catalysed by deoxyadenosine/deoxycytidine kinase: FPSM_00289.
- L-Methionine <=> Methanethiol. L-Methionine + H2O <=> Methanethiol + Ammonia + 2-Oxobutanoate (R00654, EC 4.4.1.11). Catalysed by methionine-gamma-lyase: FPSM_01072.
- L-Methionine <=> L-Methionine S-oxide. L-Methionine + Thioredoxin disulfide + H2O <=> L-Methionine S-oxide + Thioredoxin (R02025, EC 1.8.4.14). Catalysed by L-methionine (R)-S-oxide reductase: FPSM_00755.
- Cob(I)yrinate a,c diamide <=> Adenosyl cobyrinate a,c diamide. Cob(I)yrinate a,c diamide + ATP <=> Adenosyl cobyrinate a,c diamide + Triphosphate (R05220, EC 2.5.1.17). Catalysed by cob(I)alamin adenosyltransferase: FPSM_01751.
- Hypoxanthine <=> Adenine. Adenine + H2O <=> Hypoxanthine + Ammonia (R01244, EC 3.5.4.2). Catalysed by adenine deaminase: FPSM_01458.
- Hypoxanthine <=> Deoxyinosine. Deoxyinosine + Orthophosphate <=> Hypoxanthine + 2-Deoxy-D-ribose 1-phosphate (R02748, EC 2.4.2.1). Catalysed by purine-nucleoside phosphorylase: FPSM_01938.
- IMP <=> Hypoxanthine. IMP + Diphosphate <=> Hypoxanthine + 5-Phospho-alpha-D-ribose 1-diphosphate (R01132, EC 2.4.2.8). Catalysed by hypoxanthine phosphoribosyltransferase: FPSM_02273.
- Dimethylallyl diphosphate <=> tRNA containing 6-isopentenyladenosine. Dimethylallyl diphosphate + tRNA adenine <=> Diphosphate + tRNA containing 6-isopentenyladenosine (R01122, EC 2.5.1.75). Catalysed by tRNA dimethylallyltransferase: FPSM_00882.
- 3-Methyl-2-oxobutanoic acid <=> L-Valine. L-Valine + H2O + NAD+ <=> 3-Methyl-2-oxobutanoic acid + Ammonia + NADH + H+ (R01434, EC 1.4.1.9). Catalysed by leucine dehydrogenase: FPSM_01804.
- 3-Methyl-2-oxobutanoic acid <=> [Dihydrolipoyllysine-residue (2-methylpropanoyl)transferase] S-(2-methylpropanoyl)dihydrolipoyllysine. 3-Methyl-2-oxobutanoic acid + Enzyme N6-(lipoyl)lysine <=> [Dihydrolipoyllysine-residue (2-methylpropanoyl)transferase] S-(2-methylpropanoyl)dihydrolipoyllysine + CO2 (R01701, EC 1.2.4.4). Catalysed by 2-oxoisovalerate dehydrogenase E1 component: FPSM_01429.
- 2-Oxobutanoate <=> 2-(alpha-Hydroxypropyl)thiamine diphosphate. 2-Oxobutanoate + Thiamin diphosphate <=> 2-(alpha-Hydroxypropyl)thiamine diphosphate + CO2 (R10996, EC 1.2.4.4). Catalysed by 2-oxoisovalerate dehydrogenase E1 component: FPSM_01429.
- 2-(alpha-Hydroxypropyl)thiamine diphosphate <=> Enzyme N6-(S-propyldihydrolipoyl)lysine. 2-(alpha-Hydroxypropyl)thiamine diphosphate + Enzyme N6-(lipoyl)lysine <=> Enzyme N6-(S-propyldihydrolipoyl)lysine + Thiamin diphosphate (R10997, EC 1.2.4.4). Catalysed by 2-oxoisovalerate dehydrogenase E1 component: FPSM_01429.
- (S)-3-Methyl-2-oxopentanoic acid <=> L-Isoleucine. L-Isoleucine + NAD+ + H2O <=> (S)-3-Methyl-2-oxopentanoic acid + Ammonia + NADH + H+ (R02196, EC 1.4.1.9). Catalysed by leucine dehydrogenase: FPSM_01804.
- (S)-3-Methyl-2-oxopentanoic acid <=> [Dihydrolipoyllysine-residue (2-methylpropanoyl)transferase] S-(2-methylbutanoyl)dihydrolipoyllysine. (S)-3-Methyl-2-oxopentanoic acid + Enzyme N6-(lipoyl)lysine <=> [Dihydrolipoyllysine-residue (2-methylpropanoyl)transferase] S-(2-methylbutanoyl)dihydrolipoyllysine + CO2 (R04225, EC 1.2.4.4). Catalysed by 2-oxoisovalerate dehydrogenase E1 component: FPSM_01429.
- D-Fructose 1-phosphate <=> Glycerone phosphate. D-Fructose 1-phosphate <=> Glycerone phosphate + D-Glyceraldehyde (R02568, EC 4.1.2.13). Catalysed by fructose-bisphosphate aldolase, class II: FPSM_00359.
- CTP <=> CMP. CTP + H2O <=> CMP + Diphosphate (R00515, EC 3.6.1.-). Catalysed by nucleoside triphosphate pyrophosphatase: FPSM_01893.
- CMP <=> Cytidine. CMP + H2O <=> Cytidine + Orthophosphate (R00511, EC 3.1.3.5). Catalysed by 5'-nucleotidase: FPSM_00965; 5'/3'-nucleotidase: FPSM_02458.
- Cytidine <=> Uridine. Cytidine + H2O <=> Uridine + Ammonia (R01878, EC 3.5.4.5). Catalysed by cytidine deaminase: FPSM_02301.
- CMP <=> Cytidine. ATP + Cytidine <=> ADP + CMP (R00513, EC 2.7.1.48). Catalysed by uridine kinase: FPSM_02032.
- CMP <=> Cytidine. UTP + Cytidine <=> UDP + CMP (R00516). Catalysed by uridine kinase: FPSM_02032.
- CMP <=> Cytidine. GTP + Cytidine <=> GDP + CMP (R00517, EC 2.7.1.48). Catalysed by uridine kinase: FPSM_02032.
- CMP <=> Cytidine. dATP + Cytidine <=> dADP + CMP (R01548). Catalysed by uridine kinase: FPSM_02032.
- CMP <=> Cytidine. dGTP + Cytidine <=> dGDP + CMP (R02091). Catalysed by uridine kinase: FPSM_02032.
- CMP <=> Cytidine. dCTP + Cytidine <=> dCDP + CMP (R02371). Catalysed by uridine kinase: FPSM_02032.
- CMP <=> Cytidine. dUTP + Cytidine <=> dUDP + CMP (R02372). Catalysed by uridine kinase: FPSM_02032.
- CDP <=> CMP. ATP + CMP <=> ADP + CDP (R00512, EC 2.7.4.25). Catalysed by CMP/dCMP kinase: FPSM_01094.
- dUMP <=> dCMP. dCMP + H2O <=> dUMP + Ammonia (R01663, EC 3.5.4.12). Catalysed by dCMP deaminase: FPSM_00509.
- L-Serine <=> Dehydroalanine. L-Serine <=> Dehydroalanine + H2O (R00590, EC 4.3.1.17). Catalysed by L-serine dehydratase: FPSM_01488.

Name of this pathway: Metabolic pathways - Flavobacterium psychrophilum CSF259-93
KEGG pathway fpc01100
